One subsystem of AGORA2 Staphylococcus aureus M0060, a genome-scale metabolic model of Staphylococcus aureus M0060, version 2.01: 4 reactions and 5 genes.

reaction | equation | compartment | EC | gene rule | PMID
8-amino-7-oxononanoate synthase | L-alanine + H+ + Pimeloyl-CoA <=> 8-Amino-7-oxononanoate + CO2 + CoA | cytosol | 2.3.1.47 | - | -
adenosylmethionine-8-amino-7-oxononanoate transaminase | 8-Amino-7-oxononanoate + S-Adenosyl-L-methionine <=> S-Adenosyl-4-methylthio-2-oxobutanoate + 7,8-Diaminononanoate | cytosol | 2.6.1.62 | 1157008.3.284.peg | -
biotin-carboxyl-carrier-protein:carbon-dioxide ligase (ADP-forming) | Holocarboxylase (biotin covalent bound to Lys residue of apoC) + ATP + Bicarbonate => ADP + Carboxybiotin-carboxyl-carrier protein + H+ + phosphate | cytosol | - | UEY_RS15445 and unknown gene and UEY_RS15450 and UEY_RS14930 | -
Biotin synthase | S-Adenosyl-L-methionine + Dethiobiotin + Sulfur => Biotin + 5-Deoxyadenosine + H+ + L-methionine | cytosol | 2.8.1.6 | 1157008.3.283.peg | -

Subsystem: Biotin metabolism